menaquinol-8 biosynthesis in an organism or community that the file does not name
Subsystem of BF (cumbof/muODE), a genome-scale metabolic model of an organism or community that the file does not name. It holds 3 reactions and 1 gene.

- S-Adenosyl-L-methionine + Demethylphylloquinone → H+ + S-Adenosyl-homocysteine + Vitamin K1 in the cytosol. rxn04674 (EC 2.1.1.163), encoded by CR626927_1_799.
- S-Adenosyl-L-methionine + 2-Demethylmenaquinol 8 → H+ + S-Adenosyl-homocysteine + Menaquinol 8 in the cytosol. S-adenosylmethione:2-demthylmenaquinole methyltransferase (menaquinone 8) (EC 2.1.1.163), encoded by CR626927_1_799.
- S-Adenosyl-L-methionine + 2-[(2E,6E,10E,14E,18E)-3,7,11,15,19,23-hexamethyltetracosa-2,6,10,14,18,22-hexaen-1-yl]naphthalene-1,4-diol → H+ + S-Adenosyl-homocysteine + Menaquinol6 in the cytosol. RXN-9220 (EC 2.1.1.163), encoded by CR626927_1_799.